# Glycerolipid metabolism - Chlamydia trachomatis L1/224
KEGG pathway ctlx00561
Organism: Chlamydia trachomatis L1/224 (Prokaryotes > Bacteria > Chlamydiota > Chlamydia)
The steps and any description are KEGG's general ones. This genome's genes are matched to them by orthology.
Class: Metabolism > Lipid metabolism

Triacylglycerol biosynthesis (module M00089, partly present)
1) sn-Glycerol 3-phosphate => 1-Acyl-sn-glycerol 3-phosphate. sn-Glycerol 3-phosphate + Acyl-CoA <=> 1-Acyl-sn-glycerol 3-phosphate + CoA (R00851, EC 2.3.1.15). Catalysed by glycerol-3-phosphate O-acyltransferase: L1224_00858.
2) 1-Acyl-sn-glycerol 3-phosphate => Phosphatidate. Phosphatidate + CoA <=> 1-Acyl-sn-glycerol 3-phosphate + Acyl-CoA (R02241, EC 2.3.1.51). Catalysed by 1-acyl-sn-glycerol-3-phosphate acyltransferase: L1224_00473, L1224_00824.
3) Phosphatidate => 1,2-Diacyl-sn-glycerol. Reaction R02239. No gene is listed for this step.
4) 1,2-Diacyl-sn-glycerol => Triacylglycerol. Reaction R02251. No gene is listed for this step.

Further reactions
- Acyl-[acyl-carrier protein] => Acyl phosphate. Acyl-[acyl-carrier protein] + Orthophosphate <=> Acyl phosphate + Acyl-carrier protein (R12240, EC 2.3.1.274). Catalysed by phosphate acyltransferase: L1224_00863.
